Flavonoid biosynthesis in Catenulispora acidiphila (strain DSM 44928 / NRRL B-24433 / NBRC 102108 / JCM 14897)
Subsystem of Path2Models BMID000000141740, a genome-scale metabolic model of Catenulispora acidiphila (strain DSM 44928 / NRRL B-24433 / NBRC 102108 / JCM 14897). It holds 1 reaction and 2 genes.
The model assigns no subsystems; reactions are grouped by the KEGG pathway of their KEGG reaction, so a group may be only a fragment of its pathway. Arrows are two-way because the pipeline did not curate directions.

reaction | equation | compartment | EC | gene rule | PMID
MNXR7659_i: S-Adenosyl-L-methionine:caffeoyl-CoA 3-O-methyltransferase | H(+) + S-adenosyl-L-homocysteine + feruloyl-CoA <=> S-adenosyl-L-methionine + caffeoyl-CoA | intracellular | 2.1.1.104 | Caci_4618 or MetaCyc_GI6Z_4648_MONOMER | -